One subsystem of AGORA 1.03 Butyrivibrio fibrisolvens 16/4, a genome-scale metabolic model of Butyrivibrio fibrisolvens 16/4: 18 reactions and 3 genes.

1. Hydrolysis of L-alanyl-L-aspartate
   L-alanyl-L-aspartate + H2O <=> L-alanine + L-aspartate(1-)  (cytosol)
   Genes: 657324.3.peg.136 or 657324.3.peg.236 or 657324.3.peg.2696

2. Hydrolysis of L-alanyl-L-glutamine
   L-alanyl-L-glutamine + H2O <=> L-alanine + L-glutamine  (cytosol)
   Genes: 657324.3.peg.136 or 657324.3.peg.236 or 657324.3.peg.2696

3. Hydrolysis of L-alanyl-L-glutamate
   L-alanyl-L-glutamate + H2O <=> L-alanine + L-glutamate(1-)  (cytosol)
   Genes: 657324.3.peg.136 or 657324.3.peg.236 or 657324.3.peg.2696

4. Hydrolysis of L-alanylglycine
   L-alanylglycine + H2O <=> L-alanine + Glycine  (cytosol)
   Genes: 657324.3.peg.136 or 657324.3.peg.236 or 657324.3.peg.2696

5. Hydrolysis of L-alanyl-L-histidine
   L-alanyl-L-histidine + H2O <=> L-alanine + L-histidine  (cytosol)
   Genes: 657324.3.peg.136 or 657324.3.peg.236 or 657324.3.peg.2696

6. Hydrolysis of L-alanyl-L-leucine
   L-alanyl-L-leucine + H2O <=> L-alanine + L-leucine  (cytosol)
   Genes: 657324.3.peg.136 or 657324.3.peg.236 or 657324.3.peg.2696

7. Hydrolysis of L-alanyl-L-threonine
   L-alanyl-L-threonine + H2O <=> L-alanine + L-threonine  (cytosol)
   Genes: 657324.3.peg.136 or 657324.3.peg.236 or 657324.3.peg.2696

8. Hydrolysis of L-methionyl-L-alanine
   H2O + L-methionyl-L-alanine <=> L-alanine + L-methionine  (cytosol)
   Genes: 657324.3.peg.136 or 657324.3.peg.236 or 657324.3.peg.2696

9. Hydrolysis of Glycyl-L-methionine
   Glycyl-L-methionine + H2O <=> Glycine + L-methionine  (cytosol)
   Genes: 657324.3.peg.136 or 657324.3.peg.236 or 657324.3.peg.2696

10. Hydrolysis of Glycyl-L-asparagine
   Glycyl-L-asparagine + H2O <=> L-asparagine + Glycine  (cytosol)
   Genes: 657324.3.peg.136 or 657324.3.peg.236 or 657324.3.peg.2696

11. Hydrolysis of Glycyl-L-aspartate
   Glycyl-L-aspartate + H2O <=> L-aspartate(1-) + Glycine  (cytosol)
   Genes: 657324.3.peg.136 or 657324.3.peg.236 or 657324.3.peg.2696

12. Hydrolysis of Glycyl-L-glutamine
   Glycyl-L-glutamine + H2O <=> L-glutamine + Glycine  (cytosol)
   Genes: 657324.3.peg.136 or 657324.3.peg.236 or 657324.3.peg.2696

13. Hydrolysis of Glycyl-L-glutamate
   Glycyl-L-glutamate + H2O <=> L-glutamate(1-) + Glycine  (cytosol)
   Genes: 657324.3.peg.136 or 657324.3.peg.236 or 657324.3.peg.2696

14. Hydrolysis of Glycylleucine, EC 3.4.11.2
   Glycylleucine + H2O <=> Glycine + L-leucine  (cytosol)
   Genes: 657324.3.peg.136 or 657324.3.peg.236 or 657324.3.peg.2696

15. Hydrolysis of Glycylphenylalanine, EC 3.4.11.2, 3.4.13
   Glycylphenylalanine + H2O <=> Glycine + L-phenylalanine  (cytosol)
   Genes: 657324.3.peg.136 or 657324.3.peg.236 or 657324.3.peg.2696

16. Hydrolysis of Prolylglycine, EC 3.4.13.18
   Glycylproline + H2O <=> Glycine + L-proline  (cytosol)
   Genes: 657324.3.peg.136 or 657324.3.peg.236 or 657324.3.peg.2696

17. Hydrolysis of Glycyl-L-tyrosine
   Glycyl-L-tyrosine + H2O <=> Glycine + L-tyrosine  (cytosol)
   Genes: 657324.3.peg.136 or 657324.3.peg.236 or 657324.3.peg.2696

18. Gly-Cys aminopeptidase
   Gly-Cys + H2O => L-cysteine + Glycine  (cytosol)
   Genes: 657324.3.peg.136 or 657324.3.peg.236 or 657324.3.peg.2696

Genes: 657324.3.peg.136, 657324.3.peg.236, 657324.3.peg.2696

Subsystem: Peptide metabolism